One subsystem of AGORA2 Escherichia coli DEC2A, a genome-scale metabolic model of Escherichia coli DEC2A, version 2.01: 12 reactions and 19 genes.

1. Alanine Racemase, EC 5.1.1.1
   L-alanine ⇌ D-alanine  (cytosol)
   Genes: 868138.3.1613.peg or 868138.3.4810.peg

2. D-alanine--D-alanine ligase (EC 6.3.2.4)
   2 D-alanine + ATP → ADP + D-Alanyl-D-alanine + H+ + phosphate  (cytosol)

3. D-Amino acid dehydrogenase, EC 1.4.99.1
   D-alanine + FAD + H2O → FADH2 + Ammonium + Pyruvate  (cytosol)
   Genes: BD68_RS15380 or WP_001266920.1

4. N-Acetyl-L-Aspartate Amidohydrolase, EC 3.5.1.15
   N-acetyl-L-aspartate(2-) + H2O → Acetate + L-aspartate  (cytosol)
   Genes: BD68_RS12860

5. Argininosuccinate Synthase, EC 6.3.4.5
   L-aspartate + ATP + L-citrulline → AMP + N(omega)-(L-Arginino)succinate + H+ + Diphosphate  (cytosol)
   Genes: 868138.3.3779_23.peg

6. Argininosuccinate Lyase, EC 4.3.2.1
   N(omega)-(L-Arginino)succinate ⇌ L-arginine + Fumarate  (cytosol)
   Genes: 868138.3.1574_25.peg or 868138.3.4654_26.peg

7. Asparagine Synthase (Glutamine-Hydrolysing), EC 6.3.5.4
   L-aspartate + ATP + L-glutamine + H2O → AMP + L-asparagine + L-glutamate + H+ + Diphosphate  (cytosol)
   Genes: 868138.3.949_11.peg

8. L Aspartate ammonia ligase ADP forming
   L-aspartate + ATP + Ammonium ⇌ ADP + L-asparagine + H+ + phosphate  (cytosol)
   Genes: BD68_RS07180

9. L-Asparagine Amidohydrolase / Cyanoamino Acid Metabolism / Nitrogen Metabolism Ec:3.5.1.1 Ec:3.5.1.38
   L-asparagine + H2O → L-aspartate + Ammonium  (cytosol)
   Genes: 868138.3.2204_16.peg or 868138.3.3405_15.peg or 868138.3.3406_15.peg

10. asparagine synthetase, EC 6.3.1.1
   L-aspartate + ATP + Ammonium → AMP + L-asparagine + H+ + Diphosphate  (cytosol)
   Genes: 868138.3.4420.peg

11. L-aspartase, EC 4.3.1.1
   L-aspartate → Fumarate + Ammonium  (cytosol)
   Genes: BD68_RS00605 or WP_000069437.1

12. Aspartate Transaminase, EC 2.6.1.1
   2-Oxoglutarate + L-aspartate ⇌ L-glutamate + Oxaloacetate  (cytosol)
   Genes: 868138.3.1277.peg or 868138.3.3608.peg or 868138.3.3609.peg

Genes: 868138.3.1613.peg, 868138.3.4810.peg, 868138.3.1574_25.peg, 868138.3.4654_26.peg, 868138.3.3779_23.peg, 868138.3.949_11.peg, 868138.3.4420.peg, BD68_RS07180, BD68_RS00605, WP_000069437.1, 868138.3.1277.peg, 868138.3.3608.peg, 868138.3.3609.peg, BD68_RS15380, WP_001266920.1, BD68_RS12860, 868138.3.2204_16.peg, 868138.3.3405_15.peg, 868138.3.3406_15.peg

Subsystem: Alanine and aspartate metabolism